Reactions with no subsystem in an organism or community that the file does not name (part 2 of 3)
Subsystem of S97_minglc_871_04-11-2021 (andreas-wagner-uzh/community-assembly-2022), a genome-scale metabolic model of an organism or community that the file does not name. It holds 745 reactions.

- NAD + pdx5p -> NADH + Pyridoxal phosphate + H+ in the cytosol. ijo1366_ECOLI_1101_PDX5PO2, no gene assigned.
- H2O + hisp -> Phosphate + histd in the cytosol. ijo1366_ECOLI_937_HISTP, no gene assigned.
- ATP + L-Glutamate + dhpt -> ADP + Phosphate + H+ + dhf in the cytosol. ijo1366_ECOLI_471_DHFS, no gene assigned.
- NADPH + H+ + dhf <-> NADP + Tetrahydrofolate in the cytosol. ijo1366_ECOLI_691_DHFR, no gene assigned.
- 10-Formyltetrahydrofolate + gar <-> H+ + Tetrahydrofolate + fgam in the cytosol. ijo1366_ECOLI_43_GARFT, no gene assigned.
- 10-Formyltetrahydrofolate + aicar <-> Tetrahydrofolate + fprica in the cytosol. ijo1366_ECOLI_42_AICART, no gene assigned.
- ATP + for + Tetrahydrofolate -> ADP + Phosphate + 10-Formyltetrahydrofolate in the cytosol. Formate-tetrahydrofolate ligase, no gene assigned.
- H2O + methf <-> H+ + 10-Formyltetrahydrofolate in the cytosol. ijo1366_ECOLI_962_MTHFC, no gene assigned.
- H2O + 10-Formyltetrahydrofolate -> for + H+ + Tetrahydrofolate in the cytosol. ijo1366_ECOLI_44_FTHFD, no gene assigned.
- L-Serine + Tetrahydrofolate <-> H2O + Glycine + 5-10-Methylenetetrahydrofolate in the cytosol. ijo1366_ECOLI_1146_GHMT2r, no gene assigned.
- ATP + Glycine + 5-Phosphoribosylamine <-> ADP + Phosphate + H+ + gar in the cytosol. ijo1366_ECOLI_506_PRAGSr, no gene assigned.
- Oxaloacetate + Glycine <-> glx + L-Aspartate in the cytosol. Glycine:oxaloacetate aminotransferase, no gene assigned.
- NADPH + glx + H+ -> NADP + glyclt in the cytosol. ijo1366_ECOLI_831_GLYCLTDy, no gene assigned.
- glx + L-Kynurenine <-> Glycine + 4-(2-Aminophenyl)-2,4-dioxobutanoate in the cytosol. L-Kynurenine:glyoxylote aminotransferase (cyclizing), no gene assigned.
- D-Threonine <-> Glycine + Acetaldehyde in the cytosol. D-threonine acetaldehyde-lyase (glycine-forming), no gene assigned.
- H2O + NADP + Acetaldehyde -> NADPH + Acetate + 2 H+ in the cytosol. ijo1366_ECOLI_291_ALDD2y, no gene assigned.
- ATP + Acetate <-> ADP + actp in the cytosol. ijo1366_ECOLI_286_ACKr, no gene assigned.
- NAD + CoA + Acetaldehyde <-> NADH + Acetyl-CoA + H+ in the cytosol. ijo1366_ECOLI_289_ACALD, no gene assigned.
- Acetyl-CoA + btcoa <-> CoA + 3ohcoa in the cytosol. Acetyl-CoA C-acyltransferase (butanoyl-CoA) (r), no gene assigned.
- Acetyl-CoA + tdcoa <-> CoA + 3ohdcoa in the cytosol. Acetyl-CoA C-acyltransferase (tetradecanoyl-CoA) (r), no gene assigned.
- NADH + H+ + 3ohdcoa <-> NAD + 3hhdcoa in the cytosol. 3-hydroxyacyl-CoA dehydrogenase (3-oxohexadecanoyl-CoA), no gene assigned.
- CoA + 3ohdcoa -> Acetyl-CoA + tdcoa in the cytosol. ECOLI_231_KAT7, no gene assigned.
- Acetyl-CoA + but -> Acetate + btcoa in the cytosol. ijo1366_ECOLI_294_BUTCT, no gene assigned.
- Isobutyryl-CoA <-> btcoa in the cytosol. 2-Methylpropanoyl-CoA CoA-carbonylmutase, no gene assigned.
- Acetyl-CoA + H+ + Malonyl-acyl-carrierprotein- -> CoA + CO2 + actACP in the cytosol. ijo1366_ECOLI_301_KAS15, no gene assigned.
- NADPH + H+ + actACP <-> NADP + 3haACP in the cytosol. ijo1366_ECOLI_338_3OAR40, no gene assigned.
- 3haACP -> H2O + but2eACP in the cytosol. ijo1366_ECOLI_185_3HAD40, no gene assigned.
- NADPH + H+ + but2eACP -> NADP + Butyryl-ACP in the cytosol. ijo1366_ECOLI_584_EAR40y, no gene assigned.
- H+ + Malonyl-acyl-carrierprotein- + Butyryl-ACP -> CO2 + ACP + 3-Oxohexanoyl-[acp] in the cytosol. ijo1366_ECOLI_585_3OAS60, no gene assigned.
- uacgam + 3hmrsACP <-> ACP + u3aga in the cytosol. ijo1366_ECOLI_206_UAGAAT, no gene assigned.
- ATP + ACP + ocdca -> PPi + AMP + Octadecanoyl-ACP (n-C18:0ACP) in the cytosol. ijo1366_ECOLI_331_AACPS6, no gene assigned.
- ATP + ACP + hdca -> PPi + AMP + palmACP in the cytosol. ijo1366_ECOLI_329_AACPS3, no gene assigned.
- Phosphate + H+ + palmACP -> ACP + Hexadecanoyl-phosphate (n-C16:0) in the cytosol. Acyl-(acyl carrier protein):phosphate acyltransferase (C16:0), no gene assigned.
- Malonyl-CoA + ACP <-> CoA + Malonyl-acyl-carrierprotein- in the cytosol. ijo1366_ECOLI_336_MCOATA, no gene assigned.
- H+ + Malonyl-acyl-carrierprotein- + ddcaACP -> CO2 + ACP + 3omrsACP in the cytosol. ijo1366_ECOLI_677_3OAS140, no gene assigned.
- ATP + ACP + Decanoate -> PPi + AMP + Decanoyl-ACP in the cytosol. ijo1366_ECOLI_327_AACPS8, no gene assigned.
- H+ + Malonyl-acyl-carrierprotein- + Decanoyl-ACP -> CO2 + ACP + 3oddecACP in the cytosol. ijo1366_ECOLI_667_3OAS120, no gene assigned.
- Acetyl-CoA + ACP <-> CoA + Acetyl-ACP in the cytosol. ijo1366_ECOLI_326_ACOATA, no gene assigned.
- NADPH + H+ + 3oddecACP <-> NADP + 3hddecACP in the cytosol. ijo1366_ECOLI_228_3OAR120, no gene assigned.
- 3hddecACP -> H2O + tddec2eACP in the cytosol. ijo1366_ECOLI_197_3HAD120, no gene assigned.
- NADH + H+ + tddec2eACP -> NAD + ddcaACP in the cytosol. ijo1366_ECOLI_899_EAR120x, no gene assigned.
- NADPH + H+ + 3omrsACP <-> NADP + 3hmrsACP in the cytosol. ijo1366_ECOLI_233_3OAR140, no gene assigned.
- 3hmrsACP -> H2O + tmrs2eACP in the cytosol. ijo1366_ECOLI_204_3HAD140, no gene assigned.
- NADPH + H+ + tmrs2eACP -> NADP + myrsACP in the cytosol. ijo1366_ECOLI_915_EAR140y, no gene assigned.
- H+ + Malonyl-acyl-carrierprotein- + myrsACP -> CO2 + ACP + 3opalmACP in the cytosol. ijo1366_ECOLI_881_3OAS160, no gene assigned.
- NADPH + H+ + 3opalmACP <-> NADP + 3hpalmACP in the cytosol. ijo1366_ECOLI_238_3OAR160, no gene assigned.
- 3hpalmACP -> H2O + tpalm2eACP in the cytosol. ijo1366_ECOLI_213_3HAD160, no gene assigned.
- NADH + H+ + tpalm2eACP -> NAD + palmACP in the cytosol. ijo1366_ECOLI_905_EAR160x, no gene assigned.
- 1-hexadecanoyl-sn-glycerol 3-phosphate + palmACP -> ACP + 1,2-dihexadecanoyl-sn-glycerol 3-phosphate in the cytosol. ijo1366_ECOLI_57_AGPAT160, no gene assigned.
- CTP + H+ + 1,2-dihexadecanoyl-sn-glycerol 3-phosphate -> PPi + CDP-1,2-dihexadecanoylglycerol in the cytosol. ijo1366_ECOLI_644_DASYN160, no gene assigned.
- L-Serine + CDP-1,2-dihexadecanoylglycerol -> CMP + H+ + Phosphatidylserine (dihexadecanoyl, n-C16:0) in the cytosol. ijo1366_ECOLI_601_PSSA160, no gene assigned.
- H+ + Phosphatidylserine (dihexadecanoyl, n-C16:0) -> CO2 + Phosphatidylethanolamine (dihexadecanoyl, n-C16:0) in the cytosol. ijo1366_ECOLI_928_PSD160, no gene assigned.
- Glycerol-3-phosphate + palmACP -> 1-hexadecanoyl-sn-glycerol 3-phosphate + ACP in the cytosol. ijo1366_ECOLI_842_G3PAT160, no gene assigned.
- 3hmrsACP + u3hga -> H+ + ACP + u23ga in the cytosol. ijo1366_ECOLI_205_U23GAAT, no gene assigned.
- H2O + u23ga -> 2 H+ + ump + lipidX in the cytosol. ijo1366_ECOLI_1029_USHD, no gene assigned.
- ATP + ump <-> ADP + udp in the cytosol. ijo1366_ECOLI_571_UMPK, no gene assigned.
- u23ga + lipidX -> udp + H+ + lipidAds in the cytosol. ijo1366_ECOLI_1074_LPADSS, no gene assigned.
- ATP + lipidAds -> ADP + H+ + 2,3,2'3'-Tetrakis(beta-hydroxymyristoyl)-D-glucosaminyl-1,6-beta-D-glucosamine 1,4'-bisphosphate in the cytosol. ijo1366_ECOLI_537_TDSK, no gene assigned.
- ckdo + 2,3,2'3'-Tetrakis(beta-hydroxymyristoyl)-D-glucosaminyl-1,6-beta-D-glucosamine 1,4'-bisphosphate -> CMP + H+ + kdolipid4 in the cytosol. ijo1366_ECOLI_627_MOAT, no gene assigned.
- kdolipid4 + ckdo -> CMP + H+ + kdo2lipid4 in the cytosol. ijo1366_ECOLI_626_MOAT2, no gene assigned.
- H+ + Malonyl-acyl-carrierprotein- + Cis-dec-3-enoyl-[acyl-carrier protein] (n-C10:1) -> 3-oxo-cis-dodec-5-enoyl-[acyl-carrier protein] + CO2 + ACP in the cytosol. ijo1366_ECOLI_590_3OAS121, no gene assigned.
- 3-oxo-cis-dodec-5-enoyl-[acyl-carrier protein] + NADPH + H+ -> (R)-3-hydroxy-cis-dodec-5-enoyl-[acyl-carrier protein] + NADP in the cytosol. ijo1366_ECOLI_222_3OAR121, no gene assigned.
- (R)-3-hydroxy-cis-dodec-5-enoyl-[acyl-carrier protein] -> H2O + Trans-3-cis-5-dodecenoyl-[acyl-carrier protein] in the cytosol. ijo1366_ECOLI_188_3HAD121, no gene assigned.
- NADH + H+ + Trans-3-cis-5-dodecenoyl-[acyl-carrier protein] -> NAD + Cis-dodec-5-enoyl-[acyl-carrier protein] (n-C12:1) in the cytosol. ijo1366_ECOLI_896_EAR121x, no gene assigned.
- H+ + Malonyl-acyl-carrierprotein- + Cis-dodec-5-enoyl-[acyl-carrier protein] (n-C12:1) -> 3-oxo-cis-myristol-7-eoyl-[acyl-carrier protein] + CO2 + ACP in the cytosol. ijo1366_ECOLI_589_3OAS141, no gene assigned.
- 3-oxo-cis-myristol-7-eoyl-[acyl-carrier protein] + NADPH + H+ -> (R)-3-hydroxy-cis-myristol-7-eoyl-[acyl-carrier protein] + NADP in the cytosol. ijo1366_ECOLI_223_3OAR141, no gene assigned.
- (R)-3-hydroxy-cis-myristol-7-eoyl-[acyl-carrier protein] -> H2O + Trans-3-cis-7-myristoleoyl-[acyl-carrier protein] in the cytosol. ijo1366_ECOLI_190_3HAD141, no gene assigned.
- NADH + H+ + Trans-3-cis-7-myristoleoyl-[acyl-carrier protein] -> NAD + Cis-tetradec-7-enoyl-[acyl-carrier protein] (n-C14:1) in the cytosol. ijo1366_ECOLI_897_EAR141x, no gene assigned.
- H+ + Malonyl-acyl-carrierprotein- + Cis-tetradec-7-enoyl-[acyl-carrier protein] (n-C14:1) -> 3-oxo-cis-palm-9-eoyl-[acyl-carrier protein] + CO2 + ACP in the cytosol. ijo1366_ECOLI_884_3OAS161, no gene assigned.
- 3-oxo-cis-palm-9-eoyl-[acyl-carrier protein] + NADPH + H+ -> (R)-3-hydroxy-cis-palm-9-eoyl-[acyl-carrier protein] + NADP in the cytosol. ijo1366_ECOLI_224_3OAR161, no gene assigned.
- (R)-3-hydroxy-cis-palm-9-eoyl-[acyl-carrier protein] -> H2O + Trans-3-cis-9-palmitoleoyl-[acyl-carrier protein] in the cytosol. ijo1366_ECOLI_191_3HAD161, no gene assigned.
- NADH + H+ + Trans-3-cis-9-palmitoleoyl-[acyl-carrier protein] -> NAD + Cis-hexadec-9-enoyl-[acyl-carrier protein] (n-C16:1) in the cytosol. ijo1366_ECOLI_898_EAR161x, no gene assigned.
- 1-hexadec-9-enoyl-sn-glycerol 3-phosphate + Cis-hexadec-9-enoyl-[acyl-carrier protein] (n-C16:1) -> ACP + 1,2-dihexadec-9-enoyl-sn-glycerol 3-phosphate in the cytosol. ijo1366_ECOLI_56_AGPAT161, no gene assigned.
- CTP + H+ + 1,2-dihexadec-9-enoyl-sn-glycerol 3-phosphate -> PPi + CDP-1,2-dihexadec-9-enoylglycerol in the cytosol. ijo1366_ECOLI_645_DASYN161, no gene assigned.
- L-Serine + CDP-1,2-dihexadec-9-enoylglycerol -> CMP + H+ + Phosphatidylserine (dihexadec-9-enoyl, n-C16:1) in the cytosol. ijo1366_ECOLI_598_PSSA161, no gene assigned.
- H+ + Phosphatidylserine (dihexadec-9-enoyl, n-C16:1) -> CO2 + Phosphatidylethanolamine (dihexadec-9enoyl, n-C16:1) in the cytosol. ijo1366_ECOLI_929_PSD161, no gene assigned.
- Glycerol-3-phosphate + Cis-hexadec-9-enoyl-[acyl-carrier protein] (n-C16:1) -> 1-hexadec-9-enoyl-sn-glycerol 3-phosphate + ACP in the cytosol. ijo1366_ECOLI_836_G3PAT161, no gene assigned.
- H2O + Cis-tetradec-7-enoyl-[acyl-carrier protein] (n-C14:1) -> H+ + ACP + Tetradecenoate (n-C14:1) in the cytosol. ijo1366_ECOLI_1022_FA141ACPHi, no gene assigned.
- Phosphate + H+ + Cis-tetradec-7-enoyl-[acyl-carrier protein] (n-C14:1) -> ACP + Tetradecanoyl-phosphate (n-C14:1) in the cytosol. Acyl-(acyl carrier protein):phosphate acyltransferase (C14:1), no gene assigned.
- H+ + Malonyl-acyl-carrierprotein- + Glutaryl-[acyl-carrier protein] methyl ester -> CO2 + ACP + 3-Oxo-pimeloyl-[acyl-carrier protein] methyl ester in the cytosol. 3-Oxo-pimeloyl-[ACP] methyl ester synthase, no gene assigned.
- NADPH + H+ + 3-Oxo-pimeloyl-[acyl-carrier protein] methyl ester -> NADP + 3-Hydroxypimeloyl-[acyl-carrier protein] methyl ester in the cytosol. 3-Oxo-pimeloyl-[ACP] methyl ester reductase, no gene assigned.
- 3-Hydroxypimeloyl-[acyl-carrier protein] methyl ester -> H2O + Enoylpimeloyl-[acyl-carrier protein] methyl ester in the cytosol. 3-Oxo-pimeloyl-[ACP] methyl ester dehydratase, no gene assigned.
- NADPH + H+ + Enoylpimeloyl-[acyl-carrier protein] methyl ester -> NADP + Pimeloyl-[acyl-carrier protein] methyl ester in the cytosol. Enoylpimeloyl-[ACP] methyl ester reductase, no gene assigned.
- H2O + Pimeloyl-[acyl-carrier protein] methyl ester -> meoh + Pimeloyl-[acyl-carrier protein] in the cytosol. Pimeloyl-[ACP] methyl ester esterase, no gene assigned.
- H2O2 + meoh -> 2 H2O + Formaldehyde in the cytosol. Hydorogen-peroxide:hydrogen-peroxide oxidoreductase, no gene assigned.
- L-Alanine + Pimeloyl-[acyl-carrier protein] -> CO2 + ACP + 8aonn in the cytosol. 8-amino-7-oxononanoate synthase, no gene assigned.
- S-Adenosyl-L-methionine + 8aonn <-> dann + amob in the cytosol. ijo1366_ECOLI_281_AMAOTr, no gene assigned.
- ATP + CO2 + dann -> ADP + Phosphate + 3 H+ + dtbt in the cytosol. ijo1366_ECOLI_453_DBTS, no gene assigned.
- [2Fe-2S] iron-sulfur cluster + S-Adenosyl-L-methionine + dtbt -> [2Fe-1S] desulfurated iron-sulfur cluster + L-Methionine + H+ + btn + dad-5 in the cytosol. Biotin synthase, no gene assigned.
- [2Fe-1S] desulfurated iron-sulfur cluster + H2O + ATP + SufBCD scaffold complex + SufSE with bound sulfur -> ADP + Phosphate + 5 H+ + SufBCD with bound [2Fe-2S] cluster + SufSE sulfur acceptor complex in the cytosol. SUF [2Fe-2S] regeneration, no gene assigned.
- 4 H+ + SufBCD with bound [2Fe-2S] cluster -> [2Fe-2S] iron-sulfur cluster + SufBCD scaffold complex in the cytosol. SUF [2Fe-2S] Transfer, no gene assigned.
- H2O + ATP + 2 Fe2+ + fadh2 + SufBCD with bound [2Fe-2S] cluster + 2 SufSE with bound sulfur -> ADP + Phosphate + FAD + 7 H+ + SufBCD with two bound [2Fe-2S] clusters + 2 SufSE sulfur acceptor complex in the cytosol. SUF [2Fe-2S] Synthesis II, no gene assigned.
- 2 H+ + fadh2 + SufBCD with two bound [2Fe-2S] clusters -> FAD + SufBCD with bound [4Fe-4S] cluster in the cytosol. SUF [4Fe-4S] Reduction, no gene assigned.
- 4 H+ + SufBCD with bound [4Fe-4S] cluster -> [4Fe-4S] iron-sulfur cluster + SufBCD scaffold complex in the cytosol. SUF [4Fe-4S] Transfer, no gene assigned.
- 2 [4Fe-4S] iron-sulfur cluster + H2O2 + 2 H+ -> 2 [3Fe-4S] damaged iron-sulfur cluster + 2 H2O + 2 fe3 in the cytosol. Iron-sulfur cluster damage (peroxide, spontaneous), no gene assigned.
- L-Cysteine + SufSE sulfur acceptor complex -> L-Alanine + SufSE with bound sulfur in the cytosol. SUF Cysteine desulfuration, no gene assigned.
- L-Alanine <-> D-Alanine in the cytosol. ijo1366_ECOLI_385_ALAR, no gene assigned.
- H2O + O2 + D-Alanine <-> NH3 + Pyruvate + H2O2 in the cytosol. D-alanine:oxygen oxidoreductase (deaminating), no gene assigned.
- Pyruvate + H+ + DL-Glyceraldehyde 3-phosphate -> CO2 + dxyl5p in the cytosol. ijo1366_ECOLI_776_DXPS, no gene assigned.
- NADPH + H+ + dxyl5p -> NADP + 2me4p in the cytosol. ijo1366_ECOLI_724_DXPRIi, no gene assigned.
- CTP + H+ + 2me4p -> PPi + 4c2me in the cytosol. ijo1366_ECOLI_156_MEPCT, no gene assigned.
- ATP + 4c2me -> 2-phospho-4-(cytidine 5'-diphospho)-2-C-methyl-D-erythritol + ADP + H+ in the cytosol. ijo1366_ECOLI_252_CDPMEK, no gene assigned.
- 2-phospho-4-(cytidine 5'-diphospho)-2-C-methyl-D-erythritol -> CMP + 2mecdp in the cytosol. ijo1366_ECOLI_171_MECDPS, no gene assigned.
- NADH + 2mecdp -> H2O + NAD + h2mb4p in the cytosol. ECOLI_157_MECDPDH2, no gene assigned.
- NADH + H+ + h2mb4p -> H2O + NAD + dmpp in the cytosol. ijo1366_ECOLI_871_DMPPS, no gene assigned.
- ipdp <-> dmpp in the cytosol. ijo1366_ECOLI_1061_IPDDI, no gene assigned.
- ipdp + dmpp -> PPi + Geranyldiphosphate in the cytosol. ijo1366_ECOLI_707_DMATT, no gene assigned.
- ipdp + Geranyldiphosphate -> PPi + Farnesyldiphosphate in the cytosol. ijo1366_ECOLI_853_GRTT, no gene assigned.
- 5 ipdp + Farnesyldiphosphate -> 5 PPi + octdp in the cytosol. ijo1366_ECOLI_767_OCTDPS, no gene assigned.
- 4hbz + octdp -> PPi + 3ophb in the cytosol. ijo1366_ECOLI_255_HBZOPT, no gene assigned.
- H+ + 3ophb -> CO2 + 2-Octaprenylphenol in the cytosol. ijo1366_ECOLI_239_OPHBDC, no gene assigned.
- 3 H2O + 2 ATP + NAD + 2-Octaprenylphenol -> NADH + 2 ADP + 2 Phosphate + 3 H+ + 2-Octaprenyl-6-hydroxyphenol in the cytosol. ijo1366_ECOLI_170_OPHHX3, no gene assigned.
- ATP + L-Tyrosine + L-Cysteine + dxyl5p -> 4hba + H2O + CO2 + PPi + AMP + L-Alanine + H+ + 4mpetz in the cytosol. ECOLI_462_THZPSN, no gene assigned.
- ATP + L-Alanine + uamr -> ADP + Phosphate + H+ + uama in the cytosol. ijo1366_ECOLI_382_UAMAS, no gene assigned.
- ATP + glu-D + uama -> ADP + Phosphate + H+ + uamag in the cytosol. ijo1366_ECOLI_500_UAMAGS, no gene assigned.
- ATP + 26dap-M + uamag -> ADP + Phosphate + H+ + ugmd in the cytosol. ijo1366_ECOLI_79_UAAGDS, no gene assigned.
- ATP + alaala + ugmd -> ADP + Phosphate + H+ + UDP-N-acetylmuramoyl-L-Ala-D-gamma-Glu-6-carboxy-L-Lys-(D-Ala)2 in the cytosol. ijo1366_ECOLI_386_UGMDDS, no gene assigned.
- Undecaprenylphosphate + UDP-N-acetylmuramoyl-L-Ala-D-gamma-Glu-6-carboxy-L-Lys-(D-Ala)2 -> ump + uagmda in the cytosol. ijo1366_ECOLI_1161_PAPPT3, no gene assigned.
- uacgam + uagmda -> udp + H+ + uaagmda in the cytosol. ijo1366_ECOLI_1156_UAGPT3, no gene assigned.
- Pyruvate + met-D <-> L-Alanine + 4-methylthio 2-oxobutyrate in the cytosol. D-Methionine:pyruvate aminotransferase, no gene assigned.
- H+ + 4mpetz + 2mahmp -> PPi + thmmp in the cytosol. ijo1366_ECOLI_152_TMPPP, no gene assigned.
- Pyruvate + aspsa -> 2 H2O + H+ + 23dhdp in the cytosol. ijo1366_ECOLI_445_DHDPS, no gene assigned.
- Pyruvate + H+ + 2-Oxobutyrate -> CO2 + 2ahbut in the cytosol. ijo1366_ECOLI_159_ACHBS, no gene assigned.
- NADPH + H+ + 2ahbut <-> NADP + 23dhmp in the cytosol. ijo1366_ECOLI_123_KARA2, no gene assigned.
- 23dhmp -> H2O + 3mop in the cytosol. ijo1366_ECOLI_71_DHAD2, no gene assigned.
- H2O + ATP + Pyruvate -> Phosphate + AMP + Phosphoenolpyruvate + 2 H+ in the cytosol. ijo1366_ECOLI_528_PPS, no gene assigned.
- uacgam + Phosphoenolpyruvate -> Phosphate + uaccg in the cytosol. ijo1366_ECOLI_1119_UAGCVT, no gene assigned.
- H2O + Phosphoenolpyruvate + ara5p -> Phosphate + kdo8p in the cytosol. ijo1366_ECOLI_419_KDOPS, no gene assigned.
- H2O + kdo8p -> Phosphate + KDO in the cytosol. ijo1366_ECOLI_950_KDOPP, no gene assigned.
- CTP + KDO -> PPi + ckdo in the cytosol. ijo1366_ECOLI_650_KDOCT2, no gene assigned.
- Phosphoenolpyruvate + dha -> Pyruvate + Glycerone-phosphate in the cytosol. ijo1366_ECOLI_686_DHAPT, no gene assigned.
- Pyruvate + 2-Hydroxyethyl-ThPP -> TPP + alac-S in the cytosol. (S)-2-Acetolactate pyruvate-lyase (carboxylating), no gene assigned.
- TPP + D-Xylulose5-phosphate <-> H+ + Glyceraldehyde3-phosphate + 2-(1,2-Dihydroxyethyl)-TPP in the cytosol. D-xylulose-5-phosphate:thiamin diphosphate, no gene assigned.
- NADP + Glycerol-3-phosphate <-> NADPH + H+ + Glyceraldehyde3-phosphate in the cytosol. sn-glycerol-3-phosphate:NADP+ 1-oxidoreductase, no gene assigned.
- NADP + 23dhmb <-> NADPH + H+ + alac-S in the cytosol. ijo1366_ECOLI_70_KARA1, no gene assigned.
- NAD + CoA + Pyruvate -> NADH + CO2 + Acetyl-CoA in the cytosol. ijo1366_ECOLI_633_PDH, no gene assigned.
- Acetyl-CoA + D-Alanine <-> CoA + 2-Amino-4-oxopentanoate in the cytosol. 2-amino-4-ketopentanoate thiolase, no gene assigned.
- Acetyl-CoA + acnam <-> CoA + N-Acetyl-9-O-acetylneuraminate in the cytosol. Acetyl-CoA:N-acetylneuraminate 9-O-acetyltransferase, no gene assigned.
- Acetyl-CoA + hxa -> Acetate + hxcoa in the cytosol. ijo1366_ECOLI_303_HXCT, no gene assigned.
- 3-Oxooctadecanoyl-CoA + CoA <-> Acetyl-CoA + Palmitoyl-CoA in the cytosol. Acetyl-CoA acyltransferase (hexadecanoyl-CoA), (r), no gene assigned.
- Acetyl-CoA + dtdp4addg -> CoA + H+ + DTDP-4-acetamido-4,6-dideoxy-D-galactose in the cytosol. ijo1366_ECOLI_295_TDPADGAT, no gene assigned.
- Acetyl-CoA + occoa <-> CoA + 3odcoa in the cytosol. Acetyl-CoA C-acyltransferase (octanoyl-CoA) (r), no gene assigned.
- H2O + Acetyl-CoA + Oxaloacetate -> CoA + H+ + Citrate in the cytosol. ijo1366_ECOLI_302_CS, no gene assigned.
- Acetyl-CoA + gam1p -> CoA + H+ + acgam1p in the cytosol. ijo1366_ECOLI_296_G1PACT, no gene assigned.
- UTP + H+ + acgam1p -> PPi + uacgam in the cytosol. ijo1366_ECOLI_314_UAGDP, no gene assigned.
- Acetyl-CoA + acnam <-> CoA + N-Acetyl-4-O-acetylneuraminate in the cytosol. Acetyl-CoA:N-acetylneuraminate 4-O-acetyltransferase, no gene assigned.
- Acetyl-CoA + L-Glutamate -> CoA + H+ + acglu in the cytosol. ijo1366_ECOLI_298_ACGS, no gene assigned.
- H2O + Acetyl-CoA + 3mob -> CoA + H+ + 3c3hmp in the cytosol. ijo1366_ECOLI_219_IPPS, no gene assigned.
- H2O + 2ippm <-> 3c3hmp in the cytosol. ijo1366_ECOLI_150_IPPMIb, no gene assigned.
- chor <-> Pyruvate + SALC in the cytosol. salicylate synthase, no gene assigned.
- Glycerone-phosphate + iasp -> 2 H2O + Phosphate + quln in the cytosol. ijo1366_ECOLI_688_QULNS, no gene assigned.
- 2 H+ + PRPP + quln -> CO2 + PPi + Nicotinate ribonucleotide in the cytosol. ijo1366_ECOLI_33_NNDPR, no gene assigned.
- ATP + H+ + Nicotinate ribonucleotide <-> PPi + dnad in the cytosol. ijo1366_ECOLI_519_NNATr, no gene assigned.
- Glycerone-phosphate -> Phosphate + mthgxl in the cytosol. ijo1366_ECOLI_687_MGSA, no gene assigned.
- NADPH + H+ + mthgxl -> NADP + lald-L in the cytosol. L-Lactaldehyde:NADP+ 1-oxidoreductase, no gene assigned.
- H2O + NAD + lald-L -> NADH + 2 H+ + lac-L in the cytosol. ijo1366_ECOLI_951_LCADi, no gene assigned.
- lac-L + Q -> Pyruvate + QH2 in the cytosol. ijo1366_ECOLI_1067_L_LACD2, no gene assigned.
- H2O + mthgxl -> H+ + lac-D in the cytosol. ijo1366_ECOLI_964_GLYOX3, no gene assigned.
- H2O + CO2 + Phosphoenolpyruvate -> Phosphate + Oxaloacetate + H+ in the cytosol. ijo1366_ECOLI_631_PPC, no gene assigned.
- H2O + NADP + L-Aspartate <-> NADPH + NH3 + Oxaloacetate + H+ in the cytosol. L-aspartate:NADP+ oxidoreductase (deaminating), no gene assigned.
- tartr-D <-> H2O + Oxaloacetate in the cytosol. (S,S)-tartrate hydro-lyase, no gene assigned.
- ADP + Phosphoenolpyruvate + H+ -> ATP + Pyruvate in the cytosol. ijo1366_ECOLI_348_PYK, no gene assigned.
- H2O + Phosphoenolpyruvate + D-Erythrose4-phosphate -> Phosphate + 2dda7p in the cytosol. ijo1366_ECOLI_727_DDPA, no gene assigned.
- 2dda7p -> Phosphate + 3dhq in the cytosol. ijo1366_ECOLI_126_DHQS, no gene assigned.
- 3dhq -> H2O + 3dhsk in the cytosol. ijo1366_ECOLI_183_DHQTi, no gene assigned.
- Phosphoenolpyruvate + skm5p <-> Phosphate + 3psme in the cytosol. ijo1366_ECOLI_1118_PSCVT, no gene assigned.
- 3psme -> Phosphate + chor in the cytosol. ijo1366_ECOLI_244_CHORS, no gene assigned.
- NH3 + chor <-> H2O + 4adcho in the cytosol. PABB, no gene assigned.
- 4adcho -> Pyruvate + H+ + 4abz in the cytosol. ijo1366_ECOLI_249_ADCL, no gene assigned.
- 6-hydroxymethyl-dihydropterin pyrophosphate + 4abz -> PPi + dhpt in the cytosol. ijo1366_ECOLI_248_DHPS2, no gene assigned.
- 4abz <-> CO2 + Aniline in the cytosol. 4-Aminobenzoate carboxy-lyase, no gene assigned.
- anth <-> CO2 + Aniline in the cytosol. 2-Aminobenzoate carboxy-lyase, no gene assigned.
- chor -> pphn in the cytosol. ijo1366_ECOLI_619_CHORM, no gene assigned.
- H+ + pphn -> H2O + CO2 + phpyr in the cytosol. ijo1366_ECOLI_924_PPNDH, no gene assigned.
- chor -> Pyruvate + 4hbz in the cytosol. ijo1366_ECOLI_617_CHRPL, no gene assigned.
- ATP + 2 D-Alanine <-> ADP + Phosphate + H+ + alaala in the cytosol. ijo1366_ECOLI_5_ALAALAr, no gene assigned.
- H2O2 + L-Methionine -> H2O + metsox-R-L in the cytosol. ECOLI_1041_METOX2s, no gene assigned.
- H2O + ATP + L-Methionine -> Phosphate + PPi + S-Adenosyl-L-methionine in the cytosol. ijo1366_ECOLI_526_METAT, no gene assigned.
- S-Adenosyl-L-methionine + H+ + dms <-> S-Adenosyl-homocysteine + Trimethylsulfonium in the cytosol. S-Adenosyl-L-methionine:dimethyl-sulfide S-methyltransferase, no gene assigned.
- 2 S-Adenosyl-L-methionine + xan <-> 2 S-Adenosyl-homocysteine + Theophylline in the cytosol. rxn12060, no gene assigned.
- 2 S-Adenosyl-L-methionine + cpppg3 -> 2 CO2 + 2 L-Methionine + pppg9 + 2 dad-5 in the cytosol. ijo1366_ECOLI_6_CPPPGO2, no gene assigned.
- 3 fum + pppg9 -> 3 Succinate + ppp9 in the cytosol. ijo1366_ECOLI_38_PPPGO3, no gene assigned.
- Fe2+ + ppp9 -> Heme + 2 H+ in the cytosol. ijo1366_ECOLI_754_FCLT, no gene assigned.
- H2O + dad-5 -> 5'-deoxyribose + Adenine in the cytosol. ijo1366_ECOLI_663_5DOAN, no gene assigned.
- 2 S-Adenosyl-L-methionine + UroporphyrinogenIII -> 2 S-Adenosyl-homocysteine + H+ + dscl in the cytosol. ijo1366_ECOLI_11_UPP3MT, no gene assigned.
- NAD + dscl -> NADH + H+ + scl in the cytosol. ijo1366_ECOLI_710_SHCHD2, no gene assigned.
- Fe2+ + scl -> 3 H+ + Siroheme in the cytosol. ijo1366_ECOLI_755_SHCHF, no gene assigned.
- S-Adenosyl-L-methionine + Malonyl-CoA -> S-Adenosyl-homocysteine + Malonyl-CoA methyl ester in the cytosol. Malonyl-CoA methyltransferase, no gene assigned.
- H+ + Malonyl-acyl-carrierprotein- + Malonyl-CoA methyl ester -> CoA + CO2 + 3-Oxo-glutaryl-[acyl-carrier protein] methyl ester in the cytosol. 3-Oxo-glutaryl-[ACP] methyl ester synthase, no gene assigned.
- NADPH + H+ + 3-Oxo-glutaryl-[acyl-carrier protein] methyl ester -> NADP + 3-Hydroxyglutaryl-[acyl-carrier protein] methyl ester in the cytosol. 3-Oxo-glutaryl-[ACP] methyl ester reductase, no gene assigned.
- 3-Hydroxyglutaryl-[acyl-carrier protein] methyl ester -> H2O + Enoylglutaryl-[acyl-carrier protein] methyl ester in the cytosol. 3-Oxo-glutaryl-[ACP] methyl ester dehydratase, no gene assigned.
- NADPH + H+ + Enoylglutaryl-[acyl-carrier protein] methyl ester -> NADP + Glutaryl-[acyl-carrier protein] methyl ester in the cytosol. Enoylglutaryl-[ACP] methyl ester reductase, no gene assigned.
- S-Adenosyl-L-methionine + H+ -> CO2 + ametam in the cytosol. ijo1366_ECOLI_396_ADMDC, no gene assigned.
- H+ + Malonyl-acyl-carrierprotein- + ocACP -> CO2 + ACP + 3-oxodecanoyl-acp in the cytosol. ijo1366_ECOLI_882_3OAS100, no gene assigned.
- NADPH + H+ + 3-oxodecanoyl-acp <-> NADP + (R)-3-Hydroxydecanoyl-[acyl-carrier protein] in the cytosol. ijo1366_ECOLI_229_3OAR100, no gene assigned.
- (R)-3-Hydroxydecanoyl-[acyl-carrier protein] -> H2O + tdec2eACP in the cytosol. ijo1366_ECOLI_198_3HAD100, no gene assigned.
- tdec2eACP <-> Cis-dec-3-enoyl-[acyl-carrier protein] (n-C10:1) in the cytosol. ijo1366_ECOLI_1151_T2DECAI, no gene assigned.
- NADPH + H+ + tdec2eACP -> NADP + Decanoyl-ACP in the cytosol. ijo1366_ECOLI_913_EAR100y, no gene assigned.
- H+ + Malonyl-acyl-carrierprotein- + Hexanoyl-ACP -> CO2 + ACP + 3-oxooctanoyl-acp in the cytosol. ijo1366_ECOLI_874_3OAS80, no gene assigned.
- NADPH + H+ + 3-oxooctanoyl-acp <-> NADP + 3hoctACP in the cytosol. ijo1366_ECOLI_235_3OAR80, no gene assigned.
- 3hoctACP -> H2O + toct2eACP in the cytosol. ijo1366_ECOLI_210_3HAD80, no gene assigned.
- NADH + H+ + toct2eACP -> NAD + ocACP in the cytosol. ijo1366_ECOLI_903_EAR80x, no gene assigned.
- H+ + ocACP -> ACP + Octanoate (protein bound) in the cytosol. Lipoyl(octanoyl) transferase, no gene assigned.
- H2O + u3aga -> Acetate + u3hga in the cytosol. ijo1366_ECOLI_1030_UHGADA, no gene assigned.
- NADPH + H+ + 3-Oxohexanoyl-[acp] <-> NADP + 3hhexACP in the cytosol. ijo1366_ECOLI_232_3OAR60, no gene assigned.
- 3hhexACP -> H2O + thex2eACP in the cytosol. ijo1366_ECOLI_203_3HAD60, no gene assigned.
- NADH + H+ + thex2eACP -> NAD + Hexanoyl-ACP in the cytosol. ijo1366_ECOLI_901_EAR60x, no gene assigned.
- 2 glx + H+ -> CO2 + 2h3oppan in the cytosol. ijo1366_ECOLI_28_GLXCL, no gene assigned.
- hpyr <-> 2h3oppan in the cytosol. ijo1366_ECOLI_1053_HPYRI, no gene assigned.
- H2O + O2 + sarcs <-> H2O2 + glx + Methanamine in the cytosol. sarcosine:oxygen oxidoreductase (deaminating), no gene assigned.
- O2 + L-Aspartate -> H2O2 + H+ + iasp in the cytosol. ijo1366_ECOLI_442_ASPO6, no gene assigned.
- L-Aspartate + H+ -> CO2 + ala-B in the cytosol. ijo1366_ECOLI_440_ASP1DC, no gene assigned.
- ATP + ala-B + pant-R -> PPi + AMP + H+ + pnto-R in the cytosol. ijo1366_ECOLI_378_PANTS, no gene assigned.
- ATP + pnto-R -> ADP + H+ + 4-phosphopantothenate in the cytosol. ijo1366_ECOLI_545_PNTK, no gene assigned.
- CTP + L-Cysteine + 4-phosphopantothenate -> PPi + CMP + H+ + (R)-4'-Phosphopantothenoyl-L-cysteine in the cytosol. ijo1366_ECOLI_259_PPNCL2, no gene assigned.
- H+ + (R)-4'-Phosphopantothenoyl-L-cysteine -> CO2 + pan4p in the cytosol. ijo1366_ECOLI_260_PPCDC, no gene assigned.
- ATP + L-Aspartate + NH3 -> PPi + AMP + H+ + L-Asparagine in the cytosol. ijo1366_ECOLI_434_ASNS2, no gene assigned.
- L-Aspartate + cbp -> Phosphate + H+ + cbasp in the cytosol. ijo1366_ECOLI_437_ASPCT, no gene assigned.
- H2O + dhor-S <-> H+ + cbasp in the cytosol. ijo1366_ECOLI_694_DHORTS, no gene assigned.
- ATP + L-Aspartate <-> ADP + 4-Phospho-L-aspartate in the cytosol. ijo1366_ECOLI_436_ASPK, no gene assigned.
- NADP + Phosphate + aspsa <-> NADPH + H+ + 4-Phospho-L-aspartate in the cytosol. ijo1366_ECOLI_444_ASAD, no gene assigned.
- ATP + L-Aspartate + 5aizc -> ADP + Phosphate + H+ + 25aics in the cytosol. ijo1366_ECOLI_262_PRASCS, no gene assigned.
- 25aics <-> fum + aicar in the cytosol. ijo1366_ECOLI_73_ADSL2r, no gene assigned.
- dcamp <-> AMP + fum in the cytosol. ijo1366_ECOLI_671_ADSL1r, no gene assigned.
- argsuc <-> L-Arginine + fum in the cytosol. ijo1366_ECOLI_426_ARGSL, no gene assigned.
- fum + Menaquinol -> Succinate + mql7 in the cytosol. ijo1366_ECOLI_773_FRD2, no gene assigned.
- L-Malate + mql7 -> Oxaloacetate + Menaquinol in the cytosol. ijo1366_ECOLI_1077_MDH3, no gene assigned.
- NADH + H+ + mql7 -> NAD + Menaquinol in the cytosol. ijo1366_ECOLI_887_NADH10, no gene assigned.
- NADH + 2 H+ + 5-10-Methylenetetrahydrofolate -> NAD + 5mthf in the cytosol. ijo1366_ECOLI_32_MTHFR2, no gene assigned.
- H2O + 3mob + 5-10-Methylenetetrahydrofolate -> Tetrahydrofolate + 2dhp in the cytosol. ijo1366_ECOLI_221_MOHMT, no gene assigned.
- NADPH + H+ + 2dhp -> NADP + pant-R in the cytosol. ijo1366_ECOLI_136_DPR, no gene assigned.
- H2O + imp <-> fprica in the cytosol. ijo1366_ECOLI_946_IMPC, no gene assigned.
- L-Glutamate + 4mop -> 2-Oxoglutarate + L-Leucine in the cytosol. ijo1366_ECOLI_257_LEUTAi, no gene assigned.
- ATP + L-Glutamate + trnaglu -> PPi + AMP + glutrna in the cytosol. ijo1366_ECOLI_504_GLUTRS, no gene assigned.
- ATP + fpram -> ADP + Phosphate + 2 H+ + air in the cytosol. ijo1366_ECOLI_488_PRAIS, no gene assigned.
- H2O + NAD + air -> NADH + 2 for + 3 H+ + 4ampm in the cytosol. ijo1366_ECOLI_364_AMPMS2, no gene assigned.
- ATP + 4ampm -> ADP + 2mahmp in the cytosol. ijo1366_ECOLI_251_PMPK, no gene assigned.
- H2O + ATP + L-Glutamine + xmp -> PPi + AMP + L-Glutamate + 2 H+ + GMP in the cytosol. ijo1366_ECOLI_498_GMPS2, no gene assigned.
- ATP + GMP <-> ADP + gdp in the cytosol. ijo1366_ECOLI_513_GK1, no gene assigned.
- H2O + 2 ATP + L-Glutamine + hco3 -> 2 ADP + Phosphate + L-Glutamate + 2 H+ + cbp in the cytosol. ijo1366_ECOLI_15_CBPS, no gene assigned.
- cbp + orn <-> Phosphate + H+ + citr-L in the cytosol. ijo1366_ECOLI_588_OCBT, no gene assigned.
- L-Glutamine + prlp -> L-Glutamate + H+ + eig3p + aicar in the cytosol. ijo1366_ECOLI_819_IG3PS, no gene assigned.
- eig3p -> H2O + imacp in the cytosol. ijo1366_ECOLI_729_IGPDH, no gene assigned.
- H2O + L-Glutamine + PRPP -> PPi + L-Glutamate + 5-Phosphoribosylamine in the cytosol. ijo1366_ECOLI_818_GLUPRT, no gene assigned.
- L-Glutamine + D-fructose-6-phosphate -> L-Glutamate + gam6p in the cytosol. ijo1366_ECOLI_734_GF6PTA, no gene assigned.
- gam1p <-> gam6p in the cytosol. ijo1366_ECOLI_795_PGAMT, no gene assigned.
- H2O + ATP + L-Glutamine + UTP -> ADP + Phosphate + L-Glutamate + CTP + 2 H+ in the cytosol. ijo1366_ECOLI_497_CTPS2, no gene assigned.
- CTP + H+ + 1,2-didodecanoyl-sn-glycerol 3-phosphate -> PPi + CDP-1,2-didodecanoylglycerol in the cytosol. ijo1366_ECOLI_641_DASYN120, no gene assigned.
- Glycerol-3-phosphate + CDP-1,2-didodecanoylglycerol -> CMP + H+ + Phosphatidylglycerophosphate (didodecanoyl, n-C12:0) in the cytosol. ijo1366_ECOLI_593_PGSA120, no gene assigned.
- H2O + CDP-1,2-didodecanoylglycerol -> CMP + 2 H+ + 1,2-didodecanoyl-sn-glycerol 3-phosphate in the cytosol. ijo1366_ECOLI_594_CDAPPA120, no gene assigned.
- CTP + 2 H+ + 2 flxr -> H2O + dCTP + 2 flxso in the cytosol. Ribonucleoside-triphosphate reductase (CTP) (flavodoxin), no gene assigned.
- H2O + H+ + dCTP -> dutp + NH3 in the cytosol. ijo1366_ECOLI_673_DCTPD, no gene assigned.
- H2O + dutp -> PPi + H+ + dump in the cytosol. ijo1366_ECOLI_723_DUTPDP, no gene assigned.